Histidine metabolism in Oceanithermus profundus DSM 14977
Subsystem of KBase model GCF_000183745.1, a genome-scale metabolic model of Oceanithermus profundus DSM 14977. It holds 12 reactions and 12 genes.
The model file names no subsystems; reactions are grouped by the subsystem or pathway that their identifiers have in BiGG, VMH, KEGG or MetaCyc, so a group may be only a fragment of its pathway.

- 2-Oxoglutarate + L-histidinol-phosphate <-> L-Glutamate + imidazole acetol-phosphate in the cytosol. 5-Amino-2-oxopentanoate:2-oxoglutarate aminotransferase (EC 2.6.1.9), encoded by OCEPR_RS02895.
- ATP + PRPP -> PPi + H+ + Phosphoribosyl-ATP in the cytosol. 1-(5-phospho-D-ribosyl)-ATP:diphosphate phospho-alpha-D-ribosyl-transferase (EC 2.4.2.17), encoded by OCEPR_RS01845 or OCEPR_RS01840.
- H2O + Phosphoribosyl-ATP -> PPi + 2 H+ + Phosphoribosyl-AMP in the cytosol. Phosphoribosyl-ATP pyrophosphohydrolase (EC 3.6.1.31), encoded by OCEPR_RS06570.
- H2O + Phosphoribosyl-AMP <-> phosphoribosylformiminoaicar-phosphate in the cytosol. 1-(5-phospho-D-ribosyl)-AMP 1,6-hydrolase (EC 3.5.4.19), encoded by OCEPR_RS06570.
- H+ + phosphoribosylformiminoaicar-phosphate <-> phosphoribulosylformimino-AICAR-phosphate in the cytosol. N-(5'-Phospho-D-ribosylformimino)-5-amino-1- (5''-phospho-D-ribosyl)-4-imidazolecarboxamide ketol-isomerase (EC 5.3.1.16), encoded by OCEPR_RS06860.
- L-Glutamine + phosphoribulosylformimino-AICAR-phosphate -> L-Glutamate + 2 H+ + D-erythro-imidazol-glycerol-phosphate + AICAR in the cytosol. Imidazole-glycerol-3-phosphate synthase (EC 2.4.2.-, 4.1.3.-, 4.3.2.10), encoded by OCEPR_RS02905 and OCEPR_RS06565.
- D-erythro-imidazol-glycerol-phosphate -> H2O + imidazole acetol-phosphate in the cytosol. D-erythro-1-(Imidazol-4-yl)glycerol 3-phosphate hydro-lyase (EC 4.2.1.19), encoded by OCEPR_RS02900.
- H2O + L-histidinol-phosphate -> Phosphate + L-Histidinol in the cytosol. L-Histidinol-phosphate phosphohydrolase (EC 3.1.3.15), encoded by OCEPR_RS00105.
- NAD + L-Histidinol <-> NADH + H+ + L-Histidinal in the cytosol. L-Histidinol:NAD+ oxidoreductase (EC 1.1.1.23), encoded by OCEPR_RS03790.
- H2O + NAD + L-Histidinal -> NADH + 2 H+ + L-Histidine in the cytosol. L-Histidinal:NAD+ oxidoreductase (EC 1.1.1.23), encoded by OCEPR_RS03790.
- L-Histidine -> NH3 + Urocanate in the cytosol. L-histidine ammonia-lyase (urocanate-forming) (EC 4.3.1.3), encoded by OCEPR_RS04380.
- H2O + NAD + Imidazole acetaldehyde -> NADH + 2 H+ + 4-Imidazoleacetate in the cytosol. Imidazole acetaldehyde:NAD+ oxidoreductase (EC 1.2.1.3), encoded by OCEPR_RS09970.